One subsystem of iECSE_1348 (pascalaldo/bigg_models_data), a genome-scale metabolic model of an organism or community that the file does not name: 52 reactions and 14 genes.

1. acyl-CoA dehydrogenase (butanoyl-CoA), EC 1.3.3.6, 1.3.8.1, 1.3.8.7
   Butanoyl-CoA + FAD <=> Crotonoyl-CoA + FADH2  (cytosol)
   Genes: ECSE_0242

2. 3-hydroxyacyl-CoA dehydratase (3-hydroxybutanoyl-CoA), EC 4.2.1.150, 4.2.1.17, 4.2.1.55
   (S)-3-Hydroxybutanoyl-CoA <=> Crotonoyl-CoA + H2O  (cytosol)
   Genes: ECSE_4132 or ECSE_2650

3. acyl-CoA dehydrogenase (hexanoyl-CoA), EC 1.3.99.3
   FAD + Hexanoyl-CoA (n-C6:0CoA) <=> FADH2 + trans-Hex-2-enoyl-CoA  (cytosol)
   Genes: ECSE_0242

4. 3-hydroxyacyl-CoA dehydratase (3-hydroxyhexanoyl-CoA), EC 4.2.1.17, 4.2.1.74
   (S)-3-Hydroxyhexanoyl-CoA <=> trans-Hex-2-enoyl-CoA + H2O  (cytosol)
   Genes: ECSE_4132 or ECSE_2650

5. acyl-CoA dehydrogenase (octanoyl-CoA), EC 1.3.3.6, 1.3.8.7, 1.3.8.8
   Octanoyl-CoA (n-C8:0CoA) + FAD <=> trans-Oct-2-enoyl-CoA + FADH2  (cytosol)
   Genes: ECSE_0242

6. 3-hydroxyacyl-CoA dehydratase (3-hydroxyoctanoyl-CoA), EC 4.2.1.17, 4.2.1.74
   (S)-3-Hydroxyoctanoyl-CoA <=> trans-Oct-2-enoyl-CoA + H2O  (cytosol)
   Genes: ECSE_4132 or ECSE_2650

7. acyl-CoA dehydrogenase (decanoyl-CoA), EC 1.3.99.3
   FAD + Decanoyl-CoA (n-C10:0CoA) <=> trans-Dec-2-enoyl-CoA + FADH2  (cytosol)
   Genes: ECSE_0242

8. 3-hydroxyacyl-CoA dehydratase (3-hydroxydecanoyl-CoA), EC 4.2.1.17, 4.2.1.74
   (S)-3-Hydroxydecanoyl-CoA <=> trans-Dec-2-enoyl-CoA + H2O  (cytosol)
   Genes: ECSE_4132 or ECSE_2650

9. acyl-CoA dehydrogenase (dodecanoyl-CoA), EC 1.3.3.6, 1.3.8.7, 1.3.8.8
   FAD + Dodecanoyl-CoA (n-C12:0CoA) <=> FADH2 + trans-Dodec-2-enoyl-CoA  (cytosol)
   Genes: ECSE_0242

10. 3-hydroxyacyl-CoA dehydratase (3-hydroxydodecanoyl-CoA), EC 4.2.1.17, 4.2.1.74
   (S)-3-Hydroxydodecanoyl-CoA <=> H2O + trans-Dodec-2-enoyl-CoA  (cytosol)
   Genes: ECSE_4132 or ECSE_2650

11. acyl-CoA dehydrogenase (tetradecanoyl-CoA), EC 1.3.3.6, 1.3.8.7, 1.3.8.8
   Tetradecanoyl-CoA (n-C14:0CoA) + FAD <=> FADH2 + trans-Tetradec-2-enoyl-CoA  (cytosol)
   Genes: ECSE_0242

12. 3-cis-2-trans-enoyl-CoA isomerase, EC 5.3.3.8
   Tetradecenoyl-CoA (n-C14:1CoA) <=> trans-Tetradec-2-enoyl-CoA  (cytosol)
   Genes: ECSE_4132

13. 3-hydroxyacyl-CoA dehydratase (3-hydroxytetradecanoyl-CoA), EC 4.2.1.17, 4.2.1.74
   (S)-3-Hydroxytetradecanoyl-CoA <=> H2O + trans-Tetradec-2-enoyl-CoA  (cytosol)
   Genes: ECSE_4132 or ECSE_2650

14. acyl-CoA dehydrogenase (octadecanoyl-CoA)
   FAD + Stearoyl-CoA (n-C18:0CoA) <=> FADH2 + trans-Octadec-2-enoyl-CoA  (cytosol)
   Genes: ECSE_0242

15. 3-cis-2-trans-enoyl-CoA isomerase, EC 5.3.3.8
   Octadecenoyl-CoA (n-C18:1CoA) <=> trans-Octadec-2-enoyl-CoA  (cytosol)
   Genes: ECSE_4132

16. 3-hydroxyacyl-CoA dehydratase (3-hydroxyoctadecanoyl-CoA), EC 4.2.1.134, 4.2.1.17
   (S)-3-Hydroxyoctadecanoyl-CoA <=> H2O + trans-Octadec-2-enoyl-CoA  (cytosol)
   Genes: ECSE_4132 or ECSE_2650

17. 3-cis-2-trans-enoyl-CoA isomerase, EC 5.3.3.8
   Hexadecenoyl-CoA (n-C16:1CoA) <=> trans-Hexadec-2-enoyl-CoA  (cytosol)
   Genes: ECSE_4132

18. acyl-CoA dehydrogenase (hexadecanoyl-CoA), EC 1.3.3.6, 1.3.8.7, 1.3.8.8
   Palmitoyl-CoA (n-C16:0CoA) + FAD <=> FADH2 + trans-Hexadec-2-enoyl-CoA  (cytosol)
   Genes: ECSE_0242

19. 3-hydroxyacyl-CoA dehydratase (3-hydroxyhexadecanoyl-CoA), EC 4.2.1.17, 4.2.1.74
   (S)-3-Hydroxyhexadecanoyl-CoA <=> trans-Hexadec-2-enoyl-CoA + H2O  (cytosol)
   Genes: ECSE_4132 or ECSE_2650

20. Octadecenoyl coa cis trans isomerization
   Octadecenoyl-CoA (n-C18:1CoA) => trans-Octadec-2-enoyl-CoA  (cytosol)
   Genes: ECSE_4132

21. hexadecenoyl coa cis trans isomerization
   Hexadecenoyl-CoA (n-C16:1CoA) => trans-Hexadec-2-enoyl-CoA  (cytosol)
   Genes: ECSE_4132

22. tetradecenoyl coa cis trans isomerization
   Tetradecenoyl-CoA (n-C14:1CoA) => trans-Tetradec-2-enoyl-CoA  (cytosol)
   Genes: ECSE_4132

23. acetyl-CoA C-acetyltransferase, EC 2.3.1.9
   2 Acetyl-CoA <=> CoA + Acetoacetyl-CoA  (cytosol)
   Genes: ECSE_2651 or ECSE_4131

24. 3-hydroxyacyl-CoA dehydrogenase (acetoacetyl-CoA), EC 1.1.1.35
   Acetoacetyl-CoA + H+ + NADH <=> NAD+ + (S)-3-Hydroxybutanoyl-CoA  (cytosol)
   Genes: ECSE_4132 or ECSE_2650

25. 3 hydroxyacyl CoA dehydrogenase acetoacetyl CoA, EC 1.1.1.35
   NAD+ + (S)-3-Hydroxybutanoyl-CoA => Acetoacetyl-CoA + H+ + NADH  (cytosol)
   Genes: ECSE_4132 or ECSE_2650

26. acetyl-CoA C-acyltransferase (butanoyl-CoA) (r), EC 2.3.1.16, 2.3.1.9
   Acetyl-CoA + Butanoyl-CoA <=> CoA + 3-Oxohexanoyl-CoA  (cytosol)
   Genes: ECSE_2651 or ECSE_4131

27. 3-hydroxyacyl-CoA dehydrogenase (3-oxohexanoyl-CoA), EC 1.1.1.211, 1.1.1.35
   3-Oxohexanoyl-CoA + H+ + NADH <=> NAD+ + (S)-3-Hydroxyhexanoyl-CoA  (cytosol)
   Genes: ECSE_4132 or ECSE_2650

28. 3 hydroxyacyl CoA dehydrogenase 3 oxohexanoyl CoA, EC 1.1.1.211, 1.1.1.35
   NAD+ + (S)-3-Hydroxyhexanoyl-CoA => 3-Oxohexanoyl-CoA + H+ + NADH  (cytosol)
   Genes: ECSE_4132 or ECSE_2650

29. acetyl-CoA C-acyltransferase (hexanoyl-CoA) (r), EC 2.3.1.9
   Acetyl-CoA + Hexanoyl-CoA (n-C6:0CoA) <=> 3-Oxooctanoyl-CoA + CoA  (cytosol)
   Genes: ECSE_2651 or ECSE_4131

30. 3-hydroxyacyl-CoA dehydrogenase (3-oxooctanoyl-CoA), EC 1.1.1.211, 1.1.1.35
   3-Oxooctanoyl-CoA + H+ + NADH <=> NAD+ + (S)-3-Hydroxyoctanoyl-CoA  (cytosol)
   Genes: ECSE_4132 or ECSE_2650

31. 3 hydroxyacyl CoA dehydrogenase 3 oxooctanoyl CoA, EC 1.1.1.211, 1.1.1.35
   NAD+ + (S)-3-Hydroxyoctanoyl-CoA => 3-Oxooctanoyl-CoA + H+ + NADH  (cytosol)
   Genes: ECSE_2650 or ECSE_4132

32. acetyl-CoA C-acyltransferase (octanoyl-CoA) (r), EC 2.3.1.16, 2.3.1.9
   Acetyl-CoA + Octanoyl-CoA (n-C8:0CoA) <=> CoA + 3-Oxodecanoyl-CoA  (cytosol)
   Genes: ECSE_2651 or ECSE_4131

33. 3-hydroxyacyl-CoA dehydrogenase (3-oxodecanoyl-CoA), EC 1.1.1.211, 1.1.1.35
   H+ + NADH + 3-Oxodecanoyl-CoA <=> NAD+ + (S)-3-Hydroxydecanoyl-CoA  (cytosol)
   Genes: ECSE_4132 or ECSE_2650

34. 3 hydroxyacyl CoA dehydrogenase 3 oxodecanoyl CoA, EC 1.1.1.211, 1.1.1.35
   NAD+ + (S)-3-Hydroxydecanoyl-CoA => H+ + NADH + 3-Oxodecanoyl-CoA  (cytosol)
   Genes: ECSE_4132 or ECSE_2650

35. acetyl-CoA C-acyltransferase (decanoyl-CoA) (r), EC 2.3.1.9
   Acetyl-CoA + Decanoyl-CoA (n-C10:0CoA) <=> CoA + 3-Oxododecanoyl-CoA  (cytosol)
   Genes: ECSE_2651 or ECSE_4131

36. 3-hydroxyacyl-CoA dehydrogenase (3-oxododecanoyl-CoA), EC 1.1.1.211, 1.1.1.35
   3-Oxododecanoyl-CoA + H+ + NADH <=> NAD+ + (S)-3-Hydroxydodecanoyl-CoA  (cytosol)
   Genes: ECSE_4132 or ECSE_2650

37. 3 hydroxyacyl CoA dehydrogenase 3 oxododecanoyl CoA, EC 1.1.1.211, 1.1.1.35
   NAD+ + (S)-3-Hydroxydodecanoyl-CoA => 3-Oxododecanoyl-CoA + H+ + NADH  (cytosol)
   Genes: ECSE_4132 or ECSE_2650

38. acetyl-CoA C-acyltransferase (dodecanoyl-CoA) (r), EC 2.3.1.16, 2.3.1.9
   Acetyl-CoA + Dodecanoyl-CoA (n-C12:0CoA) <=> CoA + 3-Oxotetradecanoyl-CoA  (cytosol)
   Genes: ECSE_2651 or ECSE_4131

39. 3-hydroxyacyl-CoA dehydrogenase (3-oxotetradecanoyl-CoA), EC 1.1.1.211, 1.1.1.35
   3-Oxotetradecanoyl-CoA + H+ + NADH <=> NAD+ + (S)-3-Hydroxytetradecanoyl-CoA  (cytosol)
   Genes: ECSE_4132 or ECSE_2650

40. 3 hydroxyacyl CoA dehydrogenase 3 oxotetradecanoyl CoA, EC 1.1.1.211, 1.1.1.35
   NAD+ + (S)-3-Hydroxytetradecanoyl-CoA => 3-Oxotetradecanoyl-CoA + H+ + NADH  (cytosol)
   Genes: ECSE_4132 or ECSE_2650

41. acetyl-CoA C-acyltransferase (tetradecanoyl-CoA) (r), EC 2.3.1.155, 2.3.1.16, 2.3.1.9
   Acetyl-CoA + Tetradecanoyl-CoA (n-C14:0CoA) <=> 3-Oxohexadecanoyl-CoA + CoA  (cytosol)
   Genes: ECSE_2651 or ECSE_4131

42. 3-hydroxyacyl-CoA dehydrogenase (3-oxohexadecanoyl-CoA), EC 1.1.1.211, 1.1.1.35
   3-Oxohexadecanoyl-CoA + H+ + NADH <=> NAD+ + (S)-3-Hydroxyhexadecanoyl-CoA  (cytosol)
   Genes: ECSE_4132 or ECSE_2650

43. 3 hydroxyacyl CoA dehydrogenase 3 oxohexadecanoyl CoA, EC 1.1.1.211, 1.1.1.35
   NAD+ + (S)-3-Hydroxyhexadecanoyl-CoA => 3-Oxohexadecanoyl-CoA + H+ + NADH  (cytosol)
   Genes: ECSE_4132 or ECSE_2650

44. acetyl-CoA acyltransferase (hexadecanoyl-CoA), (r)
   CoA + 3-Oxooctadecanoyl-CoA <=> Acetyl-CoA + Palmitoyl-CoA (n-C16:0CoA)  (cytosol)
   Genes: ECSE_2651 or ECSE_4131

45. acetyl-CoA carboxylase, EC 6.4.1.2
   Acetyl-CoA + Bicarbonate + ATP => Phosphate + H+ + ADP + Malonyl-CoA  (cytosol)
   Genes: ECSE_0184 and ECSE_2625 and ECSE_3536 and ECSE_3537

46. Malonyl-CoA-ACP transacylase, EC 2.3.1.-, 2.3.1.0, 2.3.1.39
   Malonyl-CoA + acyl carrier protein <=> CoA + Malonyl-[acyl-carrier protein]  (cytosol)
   Genes: ECSE_1158 and ECSE_1156

47. beta-ketoacyl-ACP synthase, EC 2.3.1.-, 2.3.1.179, 2.3.1.180
   Acetyl-ACP + H+ + Malonyl-[acyl-carrier protein] => CO2 + acyl carrier protein + Acetoacetyl-ACP  (cytosol)
   Genes: ECSE_2632 or ECSE_1159

48. Acetyl-CoA ACP transacylase, EC 2.3.1.-, 2.3.1.179, 2.3.1.180
   Acetyl-CoA + acyl carrier protein <=> CoA + Acetyl-ACP  (cytosol)
   Genes: ECSE_1158 and ECSE_1155

49. beta-ketoacyl-ACP synthase (2), EC 2.3.1.180
   Acetyl-CoA + H+ + Malonyl-[acyl-carrier protein] => CoA + CO2 + Acetoacetyl-ACP  (cytosol)
   Genes: ECSE_1155

50. Malonyl-ACP decarboxylase, EC 2.3.1, 4.1.1.87
   H+ + Malonyl-[acyl-carrier protein] => Acetyl-ACP + CO2  (cytosol)
   Genes: ECSE_2632

51. 3-hydroxyacyl-CoA dehydrogenase (3-oxooctadecanoyl-CoA), peroxisomal, EC 1.1.1.35
   H+ + NADH + 3-Oxooctadecanoyl-CoA <=> NAD+ + (S)-3-Hydroxyoctadecanoyl-CoA  (cytosol)
   Genes: ECSE_4132 or ECSE_2650

52. 3 hydroxyacyl CoA dehydrogenase 3 oxooctadecanoyl CoA, EC 1.1.1.35
   NAD+ + (S)-3-Hydroxyoctadecanoyl-CoA => H+ + NADH + 3-Oxooctadecanoyl-CoA  (cytosol)
   Genes: ECSE_4132 or ECSE_2650

Subsystem: Membrane Lipid Metabolism